One carbon pool by folate in Staphylococcus epidermidis RP62A
Subsystem of 176279.9 (emmamglass/PATHGENN), a genome-scale metabolic model of Staphylococcus epidermidis RP62A. It holds 13 reactions and 11 genes.
The model file names no subsystems; reactions are grouped by the subsystem or pathway that their identifiers have in BiGG, VMH, KEGG or MetaCyc, so a group may be only a fragment of its pathway.
Gene identifiers with a prefix, such as ser:SERP1115, appear to be sequence matches in KEGG and can belong to other species.

reaction | equation | compartment | EC | gene rule | PMID
5-Formyltetrahydrofolate Cyclo-Ligase | 5-Formyltetrahydrofolate + ATP -> 5-10-Methenyltetrahydrofolate + ADP + Phosphate | cytosol | 6.3.3.2 | ser:SERP1115 or rum:CK1_06990 | -
N2-Formyl-N1-(5-phospho-D-ribosyl)glycinamide formyltransferase | Tetrahydrofolate + N-Formyl-GAR + 2 H+ <-> GAR + H2O + 5-10-Methenyltetrahydrofolate | cytosol | 2.1.2.2 | ser:SERP0657 | -
Methenyltetrahydrofolate Cyclohydrolase | H+ + 10-Formyltetrahydrofolate <-> H2O + 5-10-Methenyltetrahydrofolate | cytosol | 3.5.4.9 | ser:SERP0648 | -
Methylenetetrahydrofolate Dehydrogenase (Nadp+) | NADPH + 5-10-Methenyltetrahydrofolate <-> NADP + 5-10-Methylenetetrahydrofolate | cytosol | 1.5.1.5 | ser:SERP0648 | -
RXN-6321 | H+ + 5-Formyltetrahydrofolate -> H2O + 5-10-Methenyltetrahydrofolate | cytosol | 2.1.2.10 | ser:SERP1102 | -
5,6,7,8-Tetrahydrofolate:Nadp+ Oxidoreductase | Folate + 2 NADPH + 2 H+ <-> 2 NADP + Tetrahydrofolate | cytosol | 1.5.1.3 | suk:SAA6008_01970 or ser:SERP1002 | -
5,6,7,8-tetrahydrofolate:NADP+ oxidoreductase | NADP + Tetrahydrofolate <-> NADPH + H+ + Dihydrofolate | cytosol | 1.5.1.3 | suk:SAA6008_01970 or ser:SERP1002 | -
Dihydrofolate:NAD+ oxidoreductase | NAD + Dihydrofolate <-> NADH + H+ + Folate | cytosol | 1.5.1.3 | suk:SAA6008_01970 or ser:SERP1002 | -
5,6,7,8-Tetrahydrofolate:NAD+ oxidoreductase | 2 NAD + Tetrahydrofolate <-> 2 NADH + 2 H+ + Folate | cytosol | 1.5.1.3 | suk:SAA6008_01970 or ser:SERP1002 | -
Dihydrofolate:NADP+ oxidoreductase | NADP + Dihydrofolate <-> NADPH + H+ + Folate | cytosol | 1.5.1.3 | suk:SAA6008_01970 or ser:SERP1002 | -
5,6,7,8-Tetrahydrofolate:NAD+ oxidoreductase | NADH + H+ + Dihydrofolate <-> NAD + Tetrahydrofolate | cytosol | 1.5.1.3 | suk:SAA6008_01970 or ser:SERP1002 | -
10-Formyltetrahydrofolate:L-methionyl-tRNA N-formyltransferase | L-Methionyl-tRNA + 10-Formyltetrahydrofolate <-> N-Formylmethionyl-tRNA + H+ + Tetrahydrofolate | cytosol | 2.1.2.9 | ean:Eab7_1776 or tmr:Tmar_0918 or ser:SERP0782 | -
Formate--Tetrahydrofolate Ligase | ATP + Formate + Tetrahydrofolate <-> ADP + Phosphate + 10-Formyltetrahydrofolate | cytosol | 6.3.4.3 | ser:SERP1295 | -